gapseq_com (YunliEricHsieh/IMIC): tetrapyrrole biosynthesis II (from glycine)
Organism: an organism or community that the file does not name
4 reactions and 4 genes.
The model file names no subsystems; reactions are grouped by the subsystem or pathway that their identifiers have in BiGG, VMH, KEGG or MetaCyc, so a group may be only a fragment of its pathway.

1. 5-aminolevulinate hydro-lyase (adding 5-aminolevulinate and cyclizing; porphobilinogen-forming) (MNXR103095_c8)
   2 5-Aminolevulinate-c0 => H+-c0 + Porphobilinogen-c0 + 2 H2O-c0  (c 8)
   Genes: HLX50_02895

2. porphobilinogen:(4-[2-carboxyethyl]-3-[carboxymethyl]pyrrol-2-yl)methyltransferase (hydrolysing) (MNXR100658_c8)
   4 Porphobilinogen-c0 + H2O-c0 => Hydroxymethylbilane-c0 + 4 NH3-c0  (c 8)
   Genes: HLX50_10805

3. Hydroxymethylbilane hydro-lyase(cyclizing) (MNXR105139_c8)
   Hydroxymethylbilane-c0 => UroporphyrinogenIII-c0 + H2O-c0  (c 8)
   Genes: HLX50_04465

4. Hydroxymethylbilane hydro-lyase(cyclizing) (MNXR105139_c8_r)
   UroporphyrinogenIII-c0 + H2O-c0 => Hydroxymethylbilane-c0  (c 8)
   Genes: HLX50_21825

Genes: HLX50_02895, HLX50_10805, HLX50_04465, HLX50_21825